One subsystem of output_pathwaytools_HS (PaulineGHG/aucomana), a genome-scale metabolic model of an organism or community that the file does not name: 12 reactions and 20 genes.

- 2-phospho-D-glycerate <=> H2O + phosphoenolpyruvate in the cytosol. phosphopyruvate hydratase, encoded by EcHS_A2923.
- H+ + phosphoenolpyruvate + ADP => pyruvate + ATP in the cytosol. pyruvate kinase I, encoded by (EcHS_A1947) or (EcHS_A1757).
- H2O + ATP + pyruvate <=> 2 H+ + phosphate + phosphoenolpyruvate + AMP in the cytosol. phosphoenolpyruvate synthase, encoded by EcHS_A1781.
- 2-phospho-D-glycerate <=> 3-phospho-D-glycerate in the cytosol. 2,3-bisphosphoglycerate-dependent phosphoglycerate mutase, encoded by (EcHS_A3824) or (EcHS_A0809).
- 3-phospho-D-glycerate + ATP <=> 3-phospho-D-glyceroyl phosphate + ADP in the cytosol. phosphoglycerate kinase, encoded by EcHS_A3084.
- D-glyceraldehyde 3-phosphate + phosphate + NAD+ <=> 3-phospho-D-glyceroyl phosphate + NADH + H+ in the cytosol. glyceraldehyde-3-phosphate dehydrogenase (phosphorylating), encoded by (EcHS_A1499) or (EcHS_A1864).
- 2-phospho-D-glycerate <=> 3-phospho-D-glycerate in the cytosol. 2,3-bisphosphoglycerate-dependent phosphoglycerate mutase, encoded by (EcHS_A3824) or (EcHS_A0809).
- D-glucopyranose 6-phosphate <=> β-D-fructofuranose 6-phosphate in the cytosol. glucose-6-phosphate isomerase, encoded by EcHS_A4264.
- ATP + β-D-fructofuranose 6-phosphate => H+ + ADP + β-D-fructose 1,6-bisphosphate in the cytosol. 6-phosphofructokinase, encoded by (EcHS_A4146) or (EcHS_A1804).
- β-D-fructose 1,6-bisphosphate <=> glycerone phosphate + D-glyceraldehyde 3-phosphate in the cytosol. fructose-bisphosphate aldolase, class II family, encoded by (EcHS_A3083) or (EcHS_A2233) or (EcHS_A1857).
- D-glyceraldehyde 3-phosphate <=> glycerone phosphate in the cytosol. triosephosphate isomerase, encoded by EcHS_A4150.
- β-D-fructose 1,6-bisphosphate + H2O => phosphate + β-D-fructofuranose 6-phosphate in the cytosol. fructose-1,6-bisphosphatase, encoded by (EcHS_A3088) or (EcHS_A0820) or (EcHS_A4485) or (EcHS_A4156).

Subsystem: glycolysis I (from glucose 6-phosphate)